Fatty acid biosynthesis in an organism or community that the file does not name
Subsystem of gapfilled_cpd00048_c0 (C-CoMP-STC/GEM-mit1002), a genome-scale metabolic model of an organism or community that the file does not name. It holds 35 reactions and 18 genes.
The model file names no subsystems; reactions are grouped by the subsystem or pathway that their identifiers have in BiGG, VMH, KEGG or MetaCyc, so a group may be only a fragment of its pathway.

1. (3R)-3-Hydroxybutanoyl-[acyl-carrier-protein] hydro-lyase (rxn05334_c0), EC 2.3.1.85, 2.3.1.86, 4.2.1.58
   (R)-3-Hydroxyoctanoyl-[acyl-carrier protein] <=> H2O + (2E)-Octenoyl-[acp]  (cytosol)
   Genes: 1960 or 988

2. Octanoyl-[acyl-carrier protein]:malonyl-CoA C-acyltransferase(decarboxylating, oxoacyl- and enoyl-reducing) (rxn05325_c0), EC 1.3.1.9, 2.3.1.86
   NADH + H+ + (2E)-Octenoyl-[acp] => NAD + Octanoyl-ACP  (cytosol)
   Genes: 3377

3. Octanoyl-[acyl-carrier protein]:malonyl-[acyl-carrier-protein] C-acyltransferase (decarboxylating) (rxn05343_c0), EC 2.3.1.179, 2.3.1.180, 2.3.1.41
   Octanoyl-ACP + Malonyl-acyl-carrierprotein- => CO2 + 3-oxodecanoyl-acp + ACP  (cytosol)
   Genes: 2453 or 1666

4. (3R)-3-Hydroxydecanoyl-[acyl-carrier-protein]:NADP+ oxidoreductase (rxn05338_c0), EC 1.1.1.100, 2.3.1.85, 2.3.1.86
   NADP + (R)-3-Hydroxydecanoyl-[acyl-carrier protein] <=> NADPH + H+ + 3-oxodecanoyl-acp  (cytosol)
   Genes: 1664

5. [Acyl-carrier-protein] acetyltransferase (rxn05458_c0)
   CoA + H+ + hexadecanoyl-acp <=> Palmitoyl-CoA + ACP  (cytosol)
   Genes: 1663

6. Malonyl-CoA:[acyl-carrier-protein] S-malonyltransferase (rxn05465_c0), EC 2.3.1.39, 2.3.1.85, 2.3.1.86
   H+ + Malonyl-CoA + ACP <=> CoA + Malonyl-acyl-carrierprotein-  (cytosol)
   Genes: 1665 or 1663

7. butyryl-[acyl-carrier protein]:malonyl-[acyl-carrier-protein] C-acyltransferase (decarboxylating) (rxn05346_c0), EC 2.3.1.179, 2.3.1.180, 2.3.1.41
   Butyryl-ACP + Malonyl-acyl-carrierprotein- => CO2 + 3-Oxohexanoyl-[acp] + ACP  (cytosol)
   Genes: 2453 or 1666

8. (3R)-3-Hydroxyhexanoyl-[acyl-carrier-protein]:NADP+ oxidoreductase (rxn05337_c0), EC 1.1.1.100, 2.3.1.85, 2.3.1.86
   NADP + D-3-Hydroxyhexanoyl-[acp] <=> NADPH + 3-Oxohexanoyl-[acp]  (cytosol)
   Genes: 1664

9. acetyl-CoA:[acyl-carrier-protein] S-acetyltransferase (rxn05349_c0), EC 2.3.1.179, 2.3.1.180, 2.3.1.38
   Acetyl-CoA + ACP <=> CoA + Acetyl-ACP  (cytosol)
   Genes: 1665

10. Acyl-[acyl-carrier-protein]:malonyl-[acyl-carrier-protein] C-acyltransferase (decarboxylating) (rxn05347_c0), EC 2.3.1.179, 2.3.1.180, 2.3.1.41
   Malonyl-acyl-carrierprotein- + Acetyl-ACP => CO2 + Acetoacetyl-ACP + ACP  (cytosol)
   Genes: 2453 or 1666

11. (3R)-3-Hydroxybutanoyl-[acyl-carrier protein]:NADP+ oxidoreductase (rxn05339_c0), EC 1.1.1.100, 2.3.1.85, 2.3.1.86
   NADP + (R)-3-Hydroxybutanoyl-[acyl-carrier protein] <=> NADPH + Acetoacetyl-ACP  (cytosol)
   Genes: 1664

12. hexanoyl-[acyl-carrier protein]:malonyl-[acyl-carrier-protein] C-acyltransferase (decarboxylating) (rxn05350_c0), EC 2.3.1.179, 2.3.1.180, 2.3.1.41
   H+ + Hexanoyl-ACP + Malonyl-acyl-carrierprotein- => CO2 + 3-oxooctanoyl-acp + ACP  (cytosol)
   Genes: 2453 or 1666

13. (3R)-3-Hydroxyoctanoyl-[acyl-carrier-protein]:NADP+ oxidoreductase (rxn05341_c0), EC 1.1.1.100, 2.3.1.85, 2.3.1.86
   NADP + (R)-3-Hydroxyoctanoyl-[acyl-carrier protein] <=> NADPH + H+ + 3-oxooctanoyl-acp  (cytosol)
   Genes: 1664

14. FabH (rxn08766_c0), EC 2.3.1.180
   Acetyl-CoA + Malonyl-acyl-carrierprotein- => CoA + CO2 + Acetoacetyl-ACP  (cytosol)
   Genes: 1662

15. Decanoyl-[acyl-carrier protein]:malonyl-[acyl-carrier-protein] C-acyltransferase (decarboxylating) (rxn05348_c0), EC 2.3.1.179, 2.3.1.180, 2.3.1.41
   Decanoyl-ACP + Malonyl-acyl-carrierprotein- => CO2 + 3-oxododecanoyl-acp + ACP  (cytosol)
   Genes: 2453 or 1666

16. (3R)-3-Hydroxydodecanoyl-[acyl-carrier-protein]:NADP+ oxidoreductase (rxn05340_c0), EC 1.1.1.100, 2.3.1.85, 2.3.1.86
   NADP + D-3-Hydroxydodecanoyl-[acp] <=> NADPH + 3-oxododecanoyl-acp  (cytosol)
   Genes: 1664

17. dodecanoyl-[acyl-carrier-protein]:malonyl-[acyl-carrier-protein] C-acyltransferase (decarboxylating) (rxn05345_c0), EC 2.3.1.179, 2.3.1.180, 2.3.1.41
   Dodecanoyl-ACP + Malonyl-acyl-carrierprotein- => CO2 + 3-oxotetradecanoyl-acp + ACP  (cytosol)
   Genes: 2453 or 1666

18. (3R)-3-Hydroxytetradecanoyl-[acyl-carrier-protein]:NADP+ oxidoreductase (rxn05342_c0), EC 1.1.1.100, 2.3.1.85, 2.3.1.86
   NADP + HMA <=> NADPH + 3-oxotetradecanoyl-acp  (cytosol)
   Genes: 1664

19. Tetradecanoyl-[acyl-carrier protein]:malonyl-[acyl-carrier-protein] C-acyltransferase (decarboxylating) (rxn05344_c0), EC 2.3.1.179, 2.3.1.180, 2.3.1.41
   Myristoyl-ACP + Malonyl-acyl-carrierprotein- => CO2 + 3-oxohexadecanoyl-acp + ACP  (cytosol)
   Genes: 2453 or 1666

20. (3R)-3-Hydroxypalmitoyl-[acyl-carrier-protein]:NADP+ oxidoreductase (rxn05336_c0), EC 1.1.1.100, 2.3.1.85, 2.3.1.86
   NADP + R-3-hydroxypalmitoyl-acyl-carrierprotein- <=> NADPH + 3-oxohexadecanoyl-acp  (cytosol)
   Genes: 1664

21. (3R)-3-Hydroxybutanoyl-[acyl-carrier-protein] hydro-lyase (rxn05329_c0), EC 4.2.1.58
   (R)-3-Hydroxybutanoyl-[acyl-carrier protein] <=> H2O + But-2-enoyl-[acyl-carrier protein]  (cytosol)
   Genes: 988 or 1960

22. Butyryl-[acyl-carrier protein]:malonyl-CoA C-acyltransferase(decarboxylating, oxoacyl- and enoyl-reducing) (rxn05322_c0), EC 1.3.1.9, 2.3.1.86
   NADH + 2 H+ + But-2-enoyl-[acyl-carrier protein] => NAD + Butyryl-ACP  (cytosol)
   Genes: 3377

23. (3R)-3-Hydroxypalmitoyl-[acyl-carrier-protein] hydro-lyase (rxn05335_c0), EC 2.3.1.85, 2.3.1.86, 4.2.1.59
   HMA <=> H2O + (2E)-Tetradecenoyl-[acp]  (cytosol)
   Genes: 1960

24. Tetradecanoyl-[acyl-carrier protein]:malonyl-CoA C-acyltransferase(decarboxylating, oxoacyl- and enoyl-reducing) (rxn05323_c0), EC 1.3.1.9, 2.3.1.86
   NADH + 2 H+ + (2E)-Tetradecenoyl-[acp] => NAD + Myristoyl-ACP  (cytosol)
   Genes: 3377

25. (3R)-3-Hydroxybutanoyl-[acyl-carrier-protein] hydro-lyase (rxn05330_c0), EC 2.3.1.85, 2.3.1.86, 4.2.1.58
   D-3-Hydroxyhexanoyl-[acp] <=> H2O + (2E)-Hexenoyl-[acp]  (cytosol)
   Genes: 988 or 1960

26. Hexanoyl-[acyl-carrier protein]:malonyl-CoA C-acyltransferase(decarboxylating, oxoacyl- and enoyl-reducing) (rxn05326_c0), EC 1.3.1.9, 2.3.1.86
   NADH + H+ + (2E)-Hexenoyl-[acp] => NAD + Hexanoyl-ACP  (cytosol)
   Genes: 3377

27. Palmitate:CoA ligase (AMP-forming) (rxn00947_c0), EC 6.2.1.3
   ATP + CoA + Palmitate => PPi + AMP + H+ + Palmitoyl-CoA  (cytosol)
   Genes: 2502 or 3251 or 2279 or 2454 or 744 or 2455 or 781

28. (3R)-3-Hydroxybutanoyl-[acyl-carrier-protein] hydro-lyase (rxn05331_c0), EC 2.3.1.85, 2.3.1.86, 4.2.1.58
   D-3-Hydroxydodecanoyl-[acp] <=> H2O + (2E)-Dodecenoyl-[acp]  (cytosol)
   Genes: 988 or 1960

29. Dodecanoyl-[acyl-carrier protein]:malonyl-CoA C-acyltransferase(decarboxylating, oxoacyl- and enoyl-reducing) (rxn05324_c0), EC 1.3.1.9, 2.3.1.86
   NADH + 2 H+ + (2E)-Dodecenoyl-[acp] => NAD + Dodecanoyl-ACP  (cytosol)
   Genes: 3377

30. Acetyl-CoA:carbon-dioxide ligase (ADP-forming) (rxn00533_c0), EC 6.4.1.2
   ATP + Acetyl-CoA + H2CO3 => ADP + Phosphate + H+ + Malonyl-CoA  (cytosol)
   Genes: 993 or 2443

31. (3R)-3-Hydroxypalmitoyl-[acyl-carrier-protein] hydro-lyase (rxn05332_c0), EC 2.3.1.85, 2.3.1.86, 4.2.1.61
   R-3-hydroxypalmitoyl-acyl-carrierprotein- <=> H2O + (2E)-Hexadecenoyl-[acp]  (cytosol)
   Genes: 988 or 1960

32. Hexadecanoyl-[acyl-carrier protein]:malonyl-CoA C-acyltransferase(decarboxylating, oxoacyl- and enoyl-reducing) (rxn05328_c0), EC 1.3.1.9, 2.3.1.86
   NADH + H+ + (2E)-Hexadecenoyl-[acp] => NAD + hexadecanoyl-acp  (cytosol)
   Genes: 3377

33. (3R)-3-Hydroxybutanoyl-[acyl-carrier-protein] hydro-lyase (rxn05333_c0), EC 2.3.1.85, 2.3.1.86, 4.2.1.58
   (R)-3-Hydroxydecanoyl-[acyl-carrier protein] <=> H2O + H+ + (2E)-Decenoyl-[acp]  (cytosol)
   Genes: 1960

34. Decanoyl-[acyl-carrier protein]:malonyl-CoA C-acyltransferase(decarboxylating, oxoacyl- and enoyl-reducing) (rxn05327_c0), EC 1.3.1.9, 2.3.1.86
   NADH + 2 H+ + (2E)-Decenoyl-[acp] => NAD + Decanoyl-ACP  (cytosol)
   Genes: 3377

35. decenoyl-[acyl-carrier-protein] delta2-trans-delta3-cis-isomerase (rxn07455_c0), EC 5.3.3.14
   (2E)-Decenoyl-[acp] <=> cis-3-Decenoyl-[acyl-carrier protein]  (cytosol)
   Genes: 1960 or 1960